Haemophilus_influenzae_Rd_KW20_SEED_model (yw595/SEED): Methionine Biosynthesis
Organism: Haemophilus influenzae Rd KW20
16 reactions and 12 genes.

reaction | equation | compartment | EC | gene rule | PMID
5-methyltetrahydrofolate:NAD+ oxidoreductase | NAD + 5-Methyltetrahydrofolate <-> NADH + H+ + 5-10-Methylenetetrahydrofolate | cytosol | 1.5.1.20 | peg.1378 | -
5-methyltetrahydrofolate:NADP+ oxidoreductase | NADP + 5-Methyltetrahydrofolate <-> NADPH + H+ + 5-10-Methylenetetrahydrofolate | cytosol | 1.5.1.20 | peg.1378 | -
L-Homoserine:NADP+ oxidoreductase | NADP + L-Homoserine <-> NADPH + H+ + L-Aspartate4-semialdehyde | cytosol | 1.1.1.3 | peg.88 | -
serine O-acetyltransferase | Acetyl-CoA + L-Serine -> CoA + O-Acetyl-L-serine | cytosol | 2.3.1.30 | peg.575 | -
O3-Acetyl-L-serine acetate-lyase (adding hydrogen sulfide) | H2S + O-Acetyl-L-serine -> Acetate + H+ + L-Cysteine | cytosol | 2.5.1.65 | peg.1060 | -
O-Acetyl-L-homoserine succinate-lyase (adding cysteine) | L-Cysteine + O-Acetyl-L-homoserine <-> Acetate + Cystathionine | cytosol | 2.5.1.49 | peg.85 | -
cysteine synthase (Thiosulfate) | H2S2O3 + O-Acetyl-L-serine + trdrd <-> Acetate + Sulfite + L-Cysteine + trdox | cytosol | 4.2.99.8 | peg.1060 | -
O-Succinyl-L-homoserine succinate-lyase (adding cysteine) | Succinate + Cystathionine <-> L-Cysteine + O-Succinyl-L-homoserine | cytosol | 4.2.99.9 | peg.85 | -
O-Succinyl-L-homoserine succinate-lyase (adding cysteine) | H2O + O-Succinyl-L-homoserine -> NH3 + Succinate + H+ + 2-Oxobutyrate | cytosol | 2.5.1.48 | peg.85 | -
Cystathionine L-homocysteine-lyase (deaminating) | H2O + Cystathionine -> NH3 + Pyruvate + Homocysteine | cytosol | 4.4.1.8 | peg.116 | -
5-Methyltetrahydropteroyltri-L-glutamate:L-homocysteine | Homocysteine + 5-Methyltetrahydropteroyltri-L-glutamate <-> L-Methionine + Tetrahydropteroyltri-L-glutamate | cytosol | 2.1.1.14 | peg.1615 | -
ATP:L-methione S-adenosyltransferase | H2O + ATP + L-Methionine -> Phosphate + PPi + S-Adenosyl-L-methionine | cytosol | 2.5.1.6 | peg.1123 | -
S-(5-deoxy-D-ribos-5-yl)-L-homocysteine homocysteine-lyase | S-Ribosylhomocysteine <-> Homocysteine + 4-5-dihydroxy-2-3-pentanedione | cytosol | 4.4.1.21 | peg.464 | -
ATP:L-homoserine O-phosphotransferase | ATP + L-Homoserine <-> ADP + O-Phospho-L-homoserine | cytosol | 2.7.1.39 | peg.87 | -
S-Adenosyl-L-homocysteine homocysteinylribohydrolase | H2O + S-Adenosyl-homocysteine <-> Adenine + S-Ribosylhomocysteine | cytosol | 3.2.2.9 | peg.1162 | -
Acetyl-CoA:L-homoserine O-acetyltransferase | Acetyl-CoA + L-Homoserine -> CoA + O-Acetyl-L-homoserine | cytosol | 2.3.1.31 | peg.1208 | -